AGORA 1.03 Lactobacillus gastricus PS3: Propanoate metabolism
Organism: Lactobacillus gastricus PS3
8 reactions and 11 genes.

1. 2-Hydroxybutyrate:NAD+ Oxidoreductase (2HBO), EC 1.1.1.27
   2-Hydroxybutyrate + NAD+ ⇌ 2-Oxobutanoate + H+ + NADH  (cytosol)
   Genes: g.24613.CDS.1669 or g.24613.CDS.36 or g.24613.CDS.775 or g.24613.CDS.786 or g.24613.CDS.458

2. Acetoacetyl Coenzyme A:Acetate Coa-Transferase (AACOAT), EC 6.2.1.16
   acetoacetate + ATP + CoA → Acetoacetyl-CoA + AMP + Diphosphate  (cytosol)
   Genes: g.24613.CDS.151 and unknown gene

3. methylisocitrate lyase (MCITL2), EC 4.1.3.30
   (2S,3R)-3-hydroxybutane-1,2,3-tricarboxylate ⇌ pyruvate + Succinate  (cytosol)
   Genes: g.24613.CDS.1510

4. Malonyl CoA pyruvate carboxytransferase (MALCOAPYRCT)
   Malonyl-CoA + pyruvate ⇌ Acetyl-CoA + Oxaloacetate  (cytosol)
   Genes: g.24613.CDS.153

5. S 2 Methyl 3 oxopropanoyl CoA pyruvate carboxyltransferase (PYRCT)
   (S)-methylmalonyl-CoA(5-) + pyruvate ⇌ Oxaloacetate + Propanoyl-CoA  (cytosol)
   Genes: g.24613.CDS.153

6. Phosphate acetyltransferase (PTA2), EC 2.3.1.222, 2.3.1.8
   phosphate + Propanoyl-CoA → CoA + Propanoyl phosphate  (cytosol)
   Genes: g.24613.CDS.1243

7. Propionate kinase (PPAKr), EC 2.7.2.15
   ADP + Propanoyl phosphate ⇌ ATP + propionate  (cytosol)
   Genes: g.24613.CDS.774

8. 3-Oxopropanoate:NADP+ oxidoreductase (decarboxylating, CoA-acetylating) (MMSAD5)
   CoA + 3-oxopropanoate + NADP+ ⇌ H+ + Malonyl-CoA + NADPH  (cytosol)
   Genes: g.24613.CDS.1692

Genes: g.24613.CDS.1669, g.24613.CDS.36, g.24613.CDS.775, g.24613.CDS.786, g.24613.CDS.458, g.24613.CDS.151, g.24613.CDS.153, g.24613.CDS.1510, g.24613.CDS.1692, g.24613.CDS.774, g.24613.CDS.1243